One subsystem of Luo2022 - iLJ1162-genome-scale metabolic network Shewanella oneidensis MR-1 (matthew169169/aivc), a genome-scale metabolic model of Shewanella oneidensis MR-1: 5 reactions and 5 genes.
The model file names no subsystems; reactions are grouped by the subsystem or pathway that their identifiers have in BiGG, VMH, KEGG or MetaCyc, so a group may be only a fragment of its pathway.

1. rxn07875, EC 1.2.1.-, 1.2.1.86
   H2O + NAD + Geranial <-> NADH + 2 H+ + Geranic acid  (cytosol)
   Genes: SO_3070

2. geranoyl-CoA:carbon-dioxide ligase (ADP-forming), EC 6.4.1.5
   ATP + H2CO3 + Geranoyl-CoA -> ADP + Phosphate + H+ + Isohexenyl-glutaconyl-CoA  (cytosol)
   Genes: SO_1894 and SO_1896

3. rxn07876, EC 1.2.1.-
   H2O + NAD + (R)-(+)-Citronellal <-> NADH + 2 H+ + Citronellate  (cytosol)
   Genes: SO_3070

4. rxn07885, EC 1.2.1.-
   H2O + NAD + (S)-(-)-Citronellal <-> NADH + 2 H+ + Citronellate  (cytosol)
   Genes: SO_3070

5. 3-hydroxy-5-methylhex-4-enoyl-CoA:NAD+ oxidoreductase, EC 1.1.1.35
   NAD + 3-Hydroxy-5-methylhex-4-enoyl-CoA <-> NADH + H+ + 5-Methyl-3-oxo-4-hexenoyl-CoA  (cytosol)
   Genes: SO_3088 or SO_0021

Subsystem: Geraniol degradation